De Novo Triacylglycerol Biosynthesis TG(18:0/18:1(11Z)/22:1(13Z)) (SMP0089854, PW090874)

Organism: Rattus norvegicus
Category: Metabolic

Description:
A triglyceride (TG, triacylglycerol, TAG, or triacylglyceride) is an ester derived from glycerol and three fatty acids. Triglycerides are the main constituents of body fat in humans and other animals, as well as vegetable fat. They are also present in the blood to enable the bidirectional transference of adipose fat and blood glucose from the liver, and are a major component of human skin oils (Wikipedia). De novo biosynthesis of triglycerides is also known as the phosphatidic acid pathway, and it is mainly associated with the liver and adipose tissue. All membrane-localized enzymes are coloured dark green in the image. First, dihydroxyacetone phosphate (or glycerone phosphate) from glycolysis is used by the cytosolic enzyme glycerol-3-phosphate dehydrogenase [NAD(+)] to synthesize sn-glycerol 3-phosphate. Second, the mitochondrial outer membrane enzyme glycerol-3-phosphate acyltransferase esterifies an acyl-group to the sn-1 position of sn-glycerol 3-phosphate to form 1-acyl-sn-glycerol 3-phosphate (lysophosphatidic acid or LPA). The next three steps are localized to the endoplasmic reticulum membrane. The enzyme 1-acyl-sn-glycerol-3-phosphate acyltransferase converts LPA into phosphatidic acid (1,2-diacyl-sn-glycerol 3-phosphate) by esterifying an acyl-group to the sn-2 position of the glycerol backbone. Next, magnesium-dependent phosphatidate phosphatase catalyzes the conversion of phosphatidic acid into diacylglycerol. Last, the enzyme diacylglycerol O-acyltransferase synthesizes triacylglycerol from diacylglycerol and a fatty acyl-CoA.

Proteins:
Glycerol-3-phosphate dehydrogenase [NAD(+)] (Gpd1l, D3ZAP9); Glycerol-3-phosphate acyltransferase 2, mitochondrial (Gpat2, D3ZI76); 1-acylglycerol-3-phosphate O-acyltransferase 1; Lipin 2; Diacylglycerol O-acyltransferase 1 (Dgat1, Q9ERM3)

Metabolites:
Coenzyme A; DG(18:0/18:1(11Z)/0:0); Dihydroxyacetone phosphate; Erucoyl-CoA; Glycerol 3-phosphate; Hydrogen Ion; LPA(18:0/0:0); NAD; NADH; PA(18:0/18:1(11Z)); Phosphate; Stearoyl-CoA; TG(18:0/18:1(11Z)/22:1(13Z)); Water; cis-Vaccenoyl-CoA

Steps:
1. NADH + Dihydroxyacetone phosphate + Hydrogen Ion => NAD + Glycerol 3-phosphate; catalyst: Glycerol-3-phosphate dehydrogenase [NAD(+)], cytoplasmic (Gpd1l)
2. Stearoyl-CoA + Glycerol 3-phosphate => Coenzyme A + LPA(18:0/0:0); catalyst: Glycerol-3-phosphate acyltransferase 2, mitochondrial (Gpat2)
3. Transport: LPA(18:0/0:0) [Mitochondrial Outer Membrane] => LPA(18:0/0:0) [Endoplasmic Reticulum Membrane]
4. LPA(18:0/0:0) + cis-Vaccenoyl-CoA => Coenzyme A + PA(18:0/18:1(11Z)); catalyst: 1-acylglycerol-3-phosphate O-acyltransferase 1
5. Water + PA(18:0/18:1(11Z)) => DG(18:0/18:1(11Z)/0:0) + Phosphate; catalyst: Lipin 2
6. DG(18:0/18:1(11Z)/0:0) + Erucoyl-CoA => Coenzyme A + TG(18:0/18:1(11Z)/22:1(13Z)); catalyst: Diacylglycerol O-acyltransferase (Dgat1)

Linked pathways:
Glycolysis via Dihydroxyacetone phosphate